One subsystem of 1263062.0 (lanl/friendlyNets), a genome-scale metabolic model of Eshraghiella crossota CAG:259: 18 reactions and 17 genes.
The model file names no subsystems; reactions are grouped by the subsystem or pathway that their identifiers have in BiGG, VMH, KEGG or MetaCyc, so a group may be only a fragment of its pathway.

1. acetyl-CoA:L-serine O-acetyltransferase, EC 2.3.1.30
   Acetyl-CoA + L-Serine → CoA + O-Acetyl-L-serine  (cytosol)
   Genes: CCY78653.1

2. O3-acetyl-L-serine:hydrogen-sulfide 2-amino-2-carboxyethyltransferase, EC 2.5.1.47, 2.5.1.65
   H2S + O-Acetyl-L-serine → Acetate + L-Cysteine  (cytosol)
   Genes: CCY75550.1 or CCY76663.1

3. O-Acetyl-L-homoserine succinate-lyase (adding cysteine), EC 2.5.1.48
   L-Cysteine + O-Acetyl-L-homoserine ⇌ Acetate + H+ + Cystathionine  (cytosol)
   Genes: CCY77236.1

4. RXN-721
   L-Cysteine + O-Acetyl-L-homoserine ⇌ (2R)-2-azaniumyl-4-{[(2R)-2-azaniumyl-2-carboxylatoethyl]sulfanyl}butanoate + Acetate + H+  (cytosol)
   Genes: CCY77236.1

5. O-Succinyl-L-homoserine succinate-lyase (adding cysteine), EC 2.5.1.48, 4.2.99.9
   L-Cysteine + O-Succinyl-L-homoserine ⇌ Succinate + H+ + (2R)-2-azaniumyl-4-{[(2R)-2-azaniumyl-2-carboxylatoethyl]sulfanyl}butanoate  (cytosol)
   Genes: CCY77236.1 or CCY75548.1 or CCY77486.1

6. L-Cysteine:2-oxoglutarate aminotransferase, EC 2.6.1.1, 2.6.1.3
   2-Oxoglutarate + L-Cysteine ⇌ Mercaptopyruvate + L-Glutamate  (cytosol)
   Genes: CCY77074.1 or CCY76631.1 or CCY78163.1 or CCY76834.1

7. O3-acetyl-L-serine:L-homocysteine S-(2-amino-2-carboxyethyl)transferase, EC 2.5.1.134
   Homocysteine + O-Acetyl-L-serine → Acetate + H+ + (2R)-2-azaniumyl-4-{[(2R)-2-azaniumyl-2-carboxylatoethyl]sulfanyl}butanoate  (cytosol)

8. O-acetyl-L-homoserine acetate-lyase (L-homocysteine forming)
   O-Acetyl-L-homoserine + H2S2O3 + trdrd → Acetate + H+ + Sulfite + Homocysteine + trdox  (cytosol)
   Genes: CCY75548.1 or CCY77486.1

9. 5-Methyltetrahydrofolate:L-homocysteine S-methyltransferase, EC 2.1.1.13
   Homocysteine + 5-Methyltetrahydrofolate ⇌ L-Methionine + Tetrahydrofolate  (cytosol)
   Genes: CCY77911.1 or CCY77913.1

10. ATP:L-methionine S-adenosyltransferase, EC 2.5.1.6
   H2O + ATP + L-Methionine → S-Adenosyl-L-methionine + Phosphate + PPi + H+  (cytosol)
   Genes: CCY76959.1

11. S-Adenosyl-L-homocysteine homocysteinylribohydrolase, EC 3.2.2.9
   S-Adenosyl-homocysteine + H2O ⇌ Adenine + S-Ribosylhomocysteine  (cytosol)
   Genes: CCY76320.1 or CCY75398.1

12. Methylthioadenosine methylthioribohydrolase, EC 3.2.2.16, 3.2.2.9
   5-Methylthioadenosine + H2O ⇌ Adenine + 5-Methylthio-D-ribose  (cytosol)
   Genes: (CCY76320.1 or CCY75398.1) and (CCY76320.1 or CCY75398.1)

13. O-acetyl-L-homoserine:hydrogen sulfide S-(3-amino-3-carboxypropyl)transferase, EC 2.5.1.49, 4.2.99.10
   H2S + O-Acetyl-L-homoserine → Acetate + Homocysteine  (cytosol)
   Genes: CCY75548.1 or CCY77486.1

14. S-Adenosylmethioninamine:putrescine 3-aminopropyltransferase, EC 2.5.1.16
   S-Adenosylmethioninamine + Putrescine → H+ + 5-Methylthioadenosine + Spermidine  (cytosol)
   Genes: CCY75585.1

15. Succinyl-CoA:L-homoserine O-succinyltransferase, EC 2.3.1.46
   Succinyl-CoA + L-Homoserine → CoA + O-Succinyl-L-homoserine  (cytosol)
   Genes: CCY78086.1

16. O4-succinyl-L-homoserine:hydrogen sulfide S-(3-amino-3-carboxypropyl)transferase, EC 2.5.1.-, 2.5.1.48
   O-Succinyl-L-homoserine + H2S → Succinate + Homocysteine  (cytosol)
   Genes: CCY77236.1 or CCY75548.1 or CCY77486.1

17. O-Succinyl-L-homoserine succinate-lyase (deaminating; 2-oxobutanoate-forming), EC 2.5.1.48, 4.3.1.-
   H2O + O-Succinyl-L-homoserine → NH3 + Succinate + H+ + 2-Oxobutyrate  (cytosol)
   Genes: CCY77236.1

18. S-Adenosyl-L-homocysteine hydrolase, EC 3.3.1.1
   H2O + S-Adenosyl-homocysteine → Homocysteine + Adenosine  (cytosol)

Subsystem: Cysteine and methionine metabolism